Pathway: Two-component system - Haemophilus influenzae PittEE (nontypeable)
KEGG pathway hip02020
Organism: Haemophilus influenzae PittEE (nontypeable) (Prokaryotes > Bacteria > other Gammaproteobacteria > Haemophilus)
Derived from the reference map by orthology, which does not show that the pathway is active here.
Class: Environmental Information Processing > Signal transduction

[Interactions and regulation (reference wiring, genes placed by orthology)]
  Orthophosphate is linked to CGSHiEE_04445 [phoR] (relation type not given).
  CGSHiEE_04445 [phoR] activates CGSHiEE_04450 [phoB] by phosphorylation.
  Nitrate/Nitrite is linked to CGSHiEE_01720 [narQ] (relation type not given).
  CGSHiEE_01720 [narQ] activates CGSHiEE_08495 [narP] by phosphorylation.
  L-Noradrenaline/L-Adrenaline activates CGSHiEE_03495 [qseC].
  CGSHiEE_03495 [qseC] activates CGSHiEE_03490 [qseB] by phosphorylation.
  CGSHiEE_03445 [glnD] activates CGSHiEE_01315 [glnB].
  L-Noradrenaline/L-Adrenaline is linked to CGSHiEE_03495 [qseC] (relation type not given).

[Genes]
  CGSHiEE_04445: phosphate regulon sensor protein PhoR [K07636; EC 2.7.13.3]
  CGSHiEE_04450: phosphate regulon transcriptional regulatory protein PhoB [K07657]
  CGSHiEE_04470: phosphate-binding periplasmic protein precursor PstS [K02040]
  CGSHiEE_07865: nucleoid-associated protein NdpA [K07662]
  CGSHiEE_03495: sensor protein QseC [K07645; EC 2.7.13.3]
  CGSHiEE_03490: transcriptional regulatory protein [K07666]
  CGSHiEE_07610: aerobic respiration control protein ArcA [K07773]
  dnaA (CGSHiEE_07000): chromosomal replication initiation protein [K02313]
  CGSHiEE_03185: citrate lyase ligase [K01910; EC 6.2.1.22]
  CGSHiEE_03190: citrate lyase acyl carrier protein [K01646]
  CGSHiEE_03195: citrate lyase beta chain [K01644; EC 4.1.3.34]
  CGSHiEE_03200: citrate lyase alpha chain [K01643; EC 2.8.3.10]
  CGSHiEE_03205: CitXG [K13927; EC 2.7.7.61, 2.4.2.52]
  CGSHiEE_02520: anaerobic C4-dicarboxylate transporter [K07792]
  CGSHiEE_08375: anaerobic C4-dicarboxylate transporter [K07792]
  CGSHiEE_01720: sensory histidine kinase in two-component regulatory system with NarP (NarL) [K07674; EC 2.7.13.3]
  CGSHiEE_08495: nitrate/nitrite response regulator protein [K07685]
  CGSHiEE_07885: fumarate reductase flavoprotein subunit [K00244; EC 1.3.5.1]
  CGSHiEE_07890: fumarate reductase iron-sulfur subunit [K00245; EC 1.3.5.1]
  CGSHiEE_07895: fumarate reductase subunit C [K00246]
  CGSHiEE_07900: fumarate reductase subunit D [K00247]
  CGSHiEE_07995: carbon storage regulator [K03563]
  CGSHiEE_03445: PII uridylyl-transferase [K00990; EC 2.7.7.59]
  CGSHiEE_01315: primosome assembly protein PriA [K04751]
  CGSHiEE_07175: cAMP-regulatory protein [K10914]
  CGSHiEE_06700: probable cytochrome oxidase subunit I [K00425; EC 7.1.1.7]
  CGSHiEE_06705: probable cytochrome oxidase subunit II [K00426; EC 7.1.1.7]
